genericHuman2 (SysBioChalmers/LiverCellMetabolismSimulation): Glucocorticoid biosynthesis
Organism: Homo sapiens
11 reactions and 10 genes.

1. 3Beta-Hydroxy-Delta5-Steroid Dehydrogenase (HMR_1979), EC 1.1.1.145
   NAD+ + pregnenolone -> H+ + NADH + pregn-5-ene-3,20-dione  (cytosol)
   Genes: HSD3B1 or HSD3B2 Closed in the default model.

2. Steroid Delta-Isomerase (HMR_1980), EC 5.3.3.1
   pregn-5-ene-3,20-dione -> progesterone  (cytosol)
   Genes: HSD3B1 or HSD3B2 Closed in the default model.

3. Steroid 17Alpha-Monooxygenase (HMR_1981), EC 1.14.99.9
   H+ + NADPH + O2 + progesterone -> 17alpha-hydroxyprogesterone + H2O + NADP+  (cytosol)
   Genes: CYP17A1

4. HMR_1985, EC 1.14.99.-
   17alpha-hydroxyprogesterone + H+ + NADPH + O2 -> 4-androstene-3,17-dione + acetate + H2O + NADP+  (cytosol)
   Genes: CYP17A1 or BCO2

5. Steroid 21-Monooxygenase (HMR_1988), EC 1.14.99.10
   17alpha-hydroxyprogesterone + H+ + NADPH + O2 -> 11-deoxycortisol + H2O + NADP+  (cytosol)
   Genes: ENSG00000198457 or CYP21A2 or ENSG00000235134

6. HMR_1987, EC 1.14.99.-
   17alpha-hydroxyprogesterone + H+ + NADPH + O2 -> 4-androstene-3,17-dione + acetate + H2O + NADP+  (endoplasmic reticulum)
   Genes: CYP17A1 or BCO2 Closed in the default model.

7. HMR_1995, EC 1.14.15.4
   11-deoxycortisol + H+ + NADPH + O2 -> cortisol + H2O + NADP+  (mitochondrion)
   Genes: CYP11B1 or CYP11B2 Closed in the default model.

8. HMR_2000, EC 1.14.15.4, 1.14.99.-
   cortisol + H+ + NADPH + O2 -> 11beta-hydroxyandrost-4-ene-3,17-dione + acetate + H2O + NADP+  (mitochondrion)
   Genes: CYP17A1 or CYP11B1 or CYP11B2 or BCO2 Closed in the default model.

9. 11Beta-Hydroxysteroid Dehydrogenase (HMR_1996), EC 1.1.1.146
   cortisol + NADP+ -> cortisone + H+ + NADPH  (cytosol)
   Genes: HSD11B1 Closed in the default model.

10. HMR_1999, EC 1.14.15.4, 1.14.99.9
   cortisol + H+ + NADPH + O2 -> 11beta-hydroxyandrost-4-ene-3,17-dione + acetate + H2O + NADP+  (cytosol)
   Genes: CYP17A1 or CYP11B1 or CYP11B2 or BCO2 Closed in the default model.

11. HMR_2001, EC 1.14.15.4, 1.14.99.-
   cortisol + H+ + NADPH + O2 -> 11beta-hydroxyandrost-4-ene-3,17-dione + acetate + H2O + NADP+  (endoplasmic reticulum)
   Genes: CYP17A1 or CYP11B1 or CYP11B2 or BCO2 Closed in the default model.

Genes: HSD3B1, HSD3B2, CYP17A1, BCO2, ENSG00000198457, CYP21A2, ENSG00000235134, CYP11B1, CYP11B2, HSD11B1